UMP biosynthesis I in an organism or community that the file does not name
Subsystem of Mergem of draft translated to metanetx (mergem v1.1.0) (natJimenez/eukaryo_methods), a genome-scale metabolic model of an organism or community that the file does not name. It holds 6 reactions and 4 genes.
The model file names no subsystems; reactions are grouped by the subsystem or pathway that their identifiers have in BiGG, VMH, KEGG or MetaCyc, so a group may be only a fragment of its pathway.

reaction | equation | compartment | EC | gene rule | PMID
carbamoyl phosphate synthetase | 2 ATP + L-glutamine + hydrogencarbonate + H2O → L-glutamate + carbamoyl phosphate + 2 ADP + phosphate + 2 H+ | cytosol | - | gp_EGV__NINE____ONE____NINE____FOUR____TWO______FOUR____SIX______ONE__ or gp_EGV__NINE____FIVE____EIGHT____SEVEN____ONE______FOUR____SIX______ONE__ | -
aspartate carbamoyltransferase | carbamoyl phosphate + L-aspartate ⇌ H+ + N-carbamoyl-L-aspartate + phosphate | cytosol | - | gp_EGV__NINE____FIVE____EIGHT____SEVEN____ONE______FOUR____SIX______ONE__ | -
dihydroorotase | (S)-dihydroorotate + H2O ⇌ H+ + N-carbamoyl-L-aspartate | cytosol | - | gp_EGV__NINE____FIVE____EIGHT____SEVEN____ONE______FOUR____SIX______ONE__ | -
dihydroorotate dehydrogenase | an electron-transfer quinone + (S)-dihydroorotate → an electron-transfer quinol + orotate | cytosol | - | gp_EGW__ZERO____FOUR____ONE____THREE____SEVEN______FOUR____SIX______ONE__ | -
orotate phosphoribosyltransferase | diphosphate + orotidine 5'-phosphate ⇌ 5-phospho-α-D-ribose 1-diphosphate + orotate | cytosol | - | gp_EGV__NINE____SIX____FOUR____ZERO____FIVE______FOUR____SIX______ONE__ | -
orotidine-5'-phosphate decarboxylase | H+ + orotidine 5'-phosphate → CO2 + UMP | cytosol | - | gp_EGV__NINE____SIX____FOUR____ZERO____FIVE______FOUR____SIX______ONE__ | -